One subsystem of AGORA2 Escherichia coli KTE139, a genome-scale metabolic model of Escherichia coli KTE139, version 2.01: 16 reactions and 22 genes.

1. ATP:2-deoxy-5-hydroxymethylcytidine-5-diphosphate phosphotransferase
   2-Deoxy-5-hydroxymethylcytidine-5-diphosphate + ATP <-> 2-Deoxy-5-hydroxymethylcytidine-5-triphosphate + ADP  (cytosol)
   Genes: WP_000963841.1

2. Cytosine Deaminase, EC 3.5.4.1
   cytosine + H2O + H+ -> Ammonium + uracil  (cytosol)
   Genes: WK3_RS20550 or WP_001295811.1

3. Pyrimidine-Nucleoside Phosphorylase (Uracil), EC 2.4.2.2, 2.4.2.3
   phosphate + Uridine <-> alpha-D-Ribose 1-phosphate + uracil  (cytosol)
   Genes: WP_000045178.1 or WK3_RS03580

4. dCTP aminohydrolase (dUMP-forming)
   dCTP + 2 H2O -> dUMP + Ammonium + Diphosphate  (cytosol)
   Genes: WP_000553553.1 or WK3_RS11820

5. 5-Nucleotidase (dUMP), EC 3.1.3.5, 3.1.3.89
   dUMP + H2O -> Deoxyuridine + phosphate  (cytosol)
   Genes: (WK3_RS03000 or WK3_RS19880) or WK3_RS09275

6. Dihydropyrimidinase (5, 6-Dihydrouracil), EC 3.5.2.2
   5,6-dihydrouracil + H2O -> N-carbamoyl-beta-alaninate + H+  (cytosol)
   Genes: WP_001546093.1 or (WK3_RS00385 or WK3_RS01785 or WK3_RS22320)

7. Dihydropyrimidinase (Dihydrothymine), EC 3.5.2.2
   5,6-dihydrothymine + H2O -> 3-Ureidoisobutyrate + H+  (cytosol)
   Genes: WP_001546093.1 or (WK3_RS01785 or WK3_RS22320 or WK3_RS00385)

8. DUTP Diphosphatase, EC 3.6.1.-, 3.6.1.23, 3.6.1.9
   dUTP + H2O -> dUMP + H+ + Diphosphate  (cytosol)
   Genes: (WK3_RS04630 or WP_000976070.1) or (WK3_RS07520 or WP_000892317.1 or WP_001296428.1)

9. 5-Methylcytosine aminohydrolase, EC 3.5.4.1
   5-Methylcytosine + H2O + H+ -> Ammonium + Thymine  (cytosol)
   Genes: WP_001295811.1 or WK3_RS20550

10. Thymidine Phosphorylase, EC 2.4.2.2, 2.4.2.4
   phosphate + Thymidine <-> 2-Deoxy-D-ribose 1-phosphate + Thymine  (cytosol)
   Genes: WP_000477831.1 or WK3_RS22255

11. 5-Nucleotidase (UMP), EC 3.1.3.5
   H2O + UMP -> phosphate + Uridine  (cytosol)
   Genes: WK3_RS19880 or WK3_RS03000

12. 5-Nucleotidase (dCMP), EC 3.1.3.5, 3.1.3.89
   dCMP + H2O -> Deoxycytidine + phosphate  (cytosol)
   Genes: WK3_RS03000 or WK3_RS19880

13. Deoxycytidine Deaminase, EC 3.5.4.5
   Deoxycytidine + H2O + H+ -> Deoxyuridine + Ammonium  (cytosol)
   Genes: (WK3_RS11820 or WP_000553553.1) or WK3_RS19360

14. 5-Nucleotidase (CMP), EC 3.1.3.5, 3.1.3.91
   CMP + H2O -> Cytidine + phosphate  (cytosol)
   Genes: WK3_RS19880 or WK3_RS03000

15. Cytidine Deaminase, EC 3.5.4.5
   Cytidine + H2O + H+ -> Ammonium + Uridine  (cytosol)
   Genes: (WK3_RS11820 or WP_000553553.1) or WK3_RS19360

16. 5-Nucleotidase (dTMP), EC 3.1.3.35, 3.1.3.5, 3.1.3.89
   dTMP + H2O -> phosphate + Thymidine  (cytosol)
   Genes: WK3_RS03000 or WK3_RS19880

Genes: WP_000963841.1, WK3_RS20550, WP_001295811.1, WK3_RS11820, WP_000553553.1, WK3_RS19360, WP_001546093.1, WK3_RS00385, WK3_RS01785, WK3_RS22320, WK3_RS04630, WP_000976070.1, WK3_RS07520, WP_000892317.1, WP_001296428.1, WK3_RS03000, WK3_RS19880, WK3_RS09275, WP_000045178.1, WK3_RS03580, WP_000477831.1, WK3_RS22255

Subsystem: Pyrimidine catabolism